Cardiolipin Biosynthesis CL(11:0/12:0/13:0/18:0) (SMP0183012)

Organism: Homo sapiens
Category: Metabolite Pathway / Metabolic

Summary:
Cardiolipin (CL) is an important component of the inner mitochondrial membrane where it constitutes about 20% of the total lipid composition. It is essential for the optimal function of numerous enzymes that are involved in mitochondrial energy metabolism (Wikipedia). Cardiolipin biosynthesis occurs mainly in the mitochondria, but there also exists an alternative synthesis route for CDP-diacylglycerol that takes place in the endoplasmic reticulum. This second route may supplement this pathway. All membrane-localized enzymes are coloured dark green in the image. First, dihydroxyacetone phosphate (or glycerone phosphate) from glycolysis is used by the cytosolic enzyme glycerol-3-phosphate dehydrogenase [NAD(+)] to synthesize sn-glycerol 3-phosphate. Second, the mitochondrial outer membrane enzyme glycerol-3-phosphate acyltransferase esterifies an acyl-group to the sn-1 position of sn-glycerol 3-phosphate to form 1-acyl-sn-glycerol 3-phosphate (lysophosphatidic acid or LPA). Third, the enzyme 1-acyl-sn-glycerol-3-phosphate acyltransferase converts LPA into phosphatidic acid (PA or 1,2-diacyl-sn-glycerol 3-phosphate) by esterifying an acyl-group to the sn-2 position of the glycerol backbone. PA is then transferred to the inner mitochondrial membrane to continue cardiolipin synthesis. Fourth, magnesium-dependent phosphatidate cytidylyltransferase catalyzes the conversion of PA into CDP-diacylglycerol. Fifth, CDP-diacylglycerol--glycerol-3-phosphate 3-phosphatidyltransferase synthesizes phosphatidylglycerophosphate (PGP). Sixth, phosphatidylglycerophosphatase and protein-tyrosine phosphatase dephosphorylates PGP to form phosphatidylglycerol (PG). Last, cardiolipin synthase catalyzes the synthesis of cardiolipin by transferring a phosphatidyl group from a second CDP-diacylglycerol to PG. It requires a divalent metal cation cofactor.

Reactions among these elements:
1. Dihydroxyacetone phosphate + NADH => Glycerol 3-phosphate + NAD; catalyst: Glycerol-3-phosphate dehydrogenase [NAD(+)], cytoplasmic (GPD1)

Proteins:
Glycerol-3-phosphate dehydrogenase [NAD(+)], cytoplasmic (GPD1, P21695); 1-Acyl-sn-glycerol-3-phosphate acyltransferase epsilon (AGPAT5, Q9NUQ2); Phosphatidate cytidylyltransferase 2 (CDS2, O95674); CDP-diacylglycerol--glycerol-3-phosphate 3-phosphatidyltransferase, mitochondrial (PGS1, Q32NB8); Phosphatidylglycerophosphatase and protein-tyrosine phosphatase 1 (PTPMT1, Q8WUK0); Cardiolipin synthase (CRLS1, Q9UJA2); Glycerol-3-phosphate acyltransferase

Genes in the diagram:
GPAM

Metabolites:
Coenzyme A; Cytidine monophosphate; Cytidine triphosphate; Dihydroxyacetone phosphate; Glycerol 3-phosphate; Hydrogen Ion; Lauroyl-CoA; NAD; NADH; PG(16:0/16:0); Phosphate; Pyrophosphate; Undecanoyl-CoA; Water

References:
PMID 16678169, PMID 21173190, PMID 22409430, PMID 16460752, PMID 24549054, PMID 7772607, PMID 14702039, PMID 17974005